AGORA 1.03 Bifidobacterium catenulatum DSM 16992: Phenylalanine metabolism
Organism: Bifidobacterium catenulatum DSM 16992
11 reactions and 11 genes.

reaction | equation | compartment | EC | gene rule | PMID
3-deoxy-D-arabino-heptulosonate 7-phosphate synthetase | D-Erythrose 4-phosphate + Water + Phosphoenolpyruvate -> 2-Dehydro-3-deoxy-D-arabino-heptonate 7-phosphate + hydrogenphosphate | cytosol | 2.5.1.54 | 566552.4.peg.1395 and 566552.4.peg.1396 | -
3-dehydroquinate synthase | 2-Dehydro-3-deoxy-D-arabino-heptonate 7-phosphate -> 3-Dehydroquinate + hydrogenphosphate | cytosol | 4.2.3.4 | 566552.4.peg.840 | -
3-dehydroquinate dehydratase, irreversible | 3-Dehydroquinate -> 3-Dehydroshikimate + Water | cytosol | 4.2.1.10 | 566552.4.peg.839 | -
shikimate dehydrogenase | 3-Dehydroshikimate + proton + Nicotinamide adenine dinucleotide phosphate - reduced <-> Nicotinamide adenine dinucleotide phosphate + Shikimate | cytosol | 1.1.1.25, 1.1.1.282 | 566552.4.peg.656 | -
shikimate kinase | ATP + Shikimate -> ADP + proton + Shikimate 5-phosphate | cytosol | 2.7.1.71 | 566552.4.peg.840 | -
3-phosphoshikimate 1-carboxyvinyltransferase | Phosphoenolpyruvate + Shikimate 5-phosphate <-> 5-O-(1-Carboxyvinyl)-3-phosphoshikimate + hydrogenphosphate | cytosol | 2.5.1.19 | 566552.4.peg.867 | -
chorismate synthase | 5-O-(1-Carboxyvinyl)-3-phosphoshikimate -> chorismate + hydrogenphosphate | cytosol | 4.2.3.5 | 566552.4.peg.841 | -
chorismate mutase | chorismate -> Prephenate | cytosol | 5.4.99.5 | 566552.4.peg.229 | -
L-arogenate:2-oxoglutarate aminotransferase | L-Arogenate + Oxaloacetate <-> L-aspartate(1-) + Prephenate | cytosol | - | 566552.4.peg.1476 | -
prephenate dehydratase | proton + Prephenate -> carbon dioxide + Water + keto-phenylpyruvate | cytosol | 4.2.1.51, 4.2.1.91 | 566552.4.peg.415 | -
Phenylalanine Transaminase | 2-Oxoglutarate + L-phenylalanine <-> L-glutamate(1-) + keto-phenylpyruvate | cytosol | 2.6.1.1, 2.6.1.5, 2.6.1.57 | 566552.6.peg.364 | -

Genes: 566552.4.peg.229, 566552.4.peg.841, 566552.4.peg.1395, 566552.4.peg.1396, 566552.4.peg.840, 566552.4.peg.839, 566552.4.peg.1476, 566552.6.peg.364, 566552.4.peg.415, 566552.4.peg.867, 566552.4.peg.656